Collinsella aerofaciens ATCC 25986 (cgj-tang/MAMBO_MCMC_run): Threonine and Lysine Metabolism
Organism: Collinsella aerofaciens ATCC 25986
8 reactions and 7 genes.
The model file names no subsystems; reactions are grouped by the subsystem or pathway that their identifiers have in BiGG, VMH, KEGG or MetaCyc, so a group may be only a fragment of its pathway.

reaction | equation | compartment | EC | gene rule | PMID
L-2-amino-3-oxobutanoate decarboxylation (spontaneous) | L-2-amino-3-oxobutanoic acid + proton -> ammonioacetone + carbon dioxide | cytosol | 1.1.1.381 | - | -
diaminopimelate decarboxylase | meso-2,6-Diaminoheptanedioate + proton -> carbon dioxide + L-lysinium(1+) | cytosol | 4.1.1.20 | 411903.6.peg.361 | -
homoserine dehydrogenase (NADPH) | L-homoserine + Nicotinamide adenine dinucleotide phosphate <-> L-Aspartate 4-semialdehyde + proton + Nicotinamide adenine dinucleotide phosphate - reduced | cytosol | 1.1.1.3 | 411903.6.peg.453 | -
aspartate-semialdehyde dehydrogenase | L-Aspartate 4-semialdehyde + Nicotinamide adenine dinucleotide phosphate + hydrogenphosphate <-> 4-Phospho-L-aspartate + proton + Nicotinamide adenine dinucleotide phosphate - reduced | cytosol | 1.2.1.11 | 411903.6.peg.827 | -
dihydrodipicolinate synthase | L-Aspartate 4-semialdehyde + pyruvate -> 2,3-Dihydrodipicolinate + 2 Water + proton | cytosol | 4.3.3.7 | 411903.6.peg.361 | -
dihydrodipicolinate reductase (NADPH) | 2,3-Dihydrodipicolinate + proton + Nicotinamide adenine dinucleotide phosphate - reduced -> Nicotinamide adenine dinucleotide phosphate + 2,3,4,5-Tetrahydrodipicolinate | cytosol | 1.3.1.26 | 411903.6.peg.362 | -
homoserine kinase | ATP + L-homoserine -> ADP + proton + O-phosphonato-L-homoserine(2-) | cytosol | 2.7.1.39 | 411903.6.peg.824 or 411903.6.peg.903 | -
threonine synthase | Water + O-phosphonato-L-homoserine(2-) -> hydrogenphosphate + L-threonine | cytosol | 4.2.3.1 | 411903.6.peg.825 | -

Genes: 411903.6.peg.827, 411903.6.peg.361, 411903.6.peg.362, 411903.6.peg.453, 411903.6.peg.824, 411903.6.peg.903, 411903.6.peg.825